Mergem of draft translated to metanetx (mergem v1.1.0) (natJimenez/eukaryo_methods): pentose phosphate pathway (non-oxidative branch)
Organism: an organism or community that the file does not name
5 reactions and 8 genes.
The model file names no subsystems; reactions are grouped by the subsystem or pathway that their identifiers have in BiGG, VMH, KEGG or MetaCyc, so a group may be only a fragment of its pathway.

1. transketolase
   D-sedoheptulose 7-phosphate + D-glyceraldehyde 3-phosphate <=> D-ribose 5-phosphate + D-xylulose 5-phosphate  (cytosol)
   Genes: gp_EGV__NINE____TWO____ZERO____SEVEN____SIX______FOUR____SIX______ONE__ or gp_EGV__NINE____THREE____SEVEN____NINE____FIVE______FOUR____SIX______ONE__ or gp_EGW__ZERO____ZERO____SEVEN____ZERO____SIX______FOUR____SIX______ONE__

2. transketolase
   D-erythrose 4-phosphate + D-xylulose 5-phosphate <=> β-D-fructofuranose 6-phosphate + D-glyceraldehyde 3-phosphate  (cytosol)
   Genes: gp_EGV__NINE____TWO____ZERO____SEVEN____SIX______FOUR____SIX______ONE__ or gp_EGV__NINE____THREE____SEVEN____NINE____FIVE______FOUR____SIX______ONE__ or gp_EGW__ZERO____ZERO____SEVEN____ZERO____SIX______FOUR____SIX______ONE__

3. transaldolase
   D-sedoheptulose 7-phosphate + D-glyceraldehyde 3-phosphate <=> β-D-fructofuranose 6-phosphate + D-erythrose 4-phosphate  (cytosol)
   Genes: gp_EGW__ZERO____FIVE____FIVE____FOUR____THREE______FOUR____SIX______ONE__ or gp_EGW__ONE____TWO____EIGHT____EIGHT____TWO______FOUR____SIX______ONE__

4. ribulose-phosphate 3-epimerase
   D-ribulose 5-phosphate <=> D-xylulose 5-phosphate  (cytosol)
   Genes: gp_EGV__NINE____ONE____NINE____FOUR____FOUR______FOUR____SIX______ONE__

5. ribose-5-phosphate isomerase A
   D-ribose 5-phosphate <=> D-ribulose 5-phosphate  (cytosol)
   Genes: gp_EGW__ZERO____THREE____SIX____FIVE____SEVEN______FOUR____SIX______ONE__ or gp_EGW__ONE____TWO____ZERO____ZERO____ONE______FOUR____SIX______ONE__

Genes: gp_EGV__NINE____TWO____ZERO____SEVEN____SIX______FOUR____SIX______ONE__, gp_EGV__NINE____THREE____SEVEN____NINE____FIVE______FOUR____SIX______ONE__, gp_EGW__ZERO____ZERO____SEVEN____ZERO____SIX______FOUR____SIX______ONE__, gp_EGW__ZERO____THREE____SIX____FIVE____SEVEN______FOUR____SIX______ONE__, gp_EGW__ONE____TWO____ZERO____ZERO____ONE______FOUR____SIX______ONE__, gp_EGV__NINE____ONE____NINE____FOUR____FOUR______FOUR____SIX______ONE__, gp_EGW__ZERO____FIVE____FIVE____FOUR____THREE______FOUR____SIX______ONE__, gp_EGW__ONE____TWO____EIGHT____EIGHT____TWO______FOUR____SIX______ONE__